A KEGG organism pathway
Organism: Bifidobacterium adolescentis JCM 19861 (Prokaryotes > Bacteria > Actinomycetota > Bifidobacterium)
Genes are placed on KEGG's reference pathway by orthology. The organism may not use every step.

## Reactions
* Propanoyl-CoA => (S)-Methylmalonyl-CoA. ATP + Propanoyl-CoA + HCO3- <=> ADP + Orthophosphate + (S)-Methylmalonyl-CoA (R01859, EC 6.4.1.3). Catalysed by propionyl-CoA carboxylase beta subunit: B19861_02530; acetyl-CoA/propionyl-CoA/long-chain acyl-CoA carboxylase, biotin carboxylase, biotin carboxyl carrier protein: B19861_00660, B19861_02520.
* (Z)-But-2-ene-1,2,3-tricarboxylate <=> (2S,3R)-3-Hydroxybutane-1,2,3-tricarboxylate. (2S,3R)-3-Hydroxybutane-1,2,3-tricarboxylate <=> (Z)-But-2-ene-1,2,3-tricarboxylate + H2O (R04425, EC 4.2.1.99). Catalysed by aconitate hydratase A / 2-methylisocitrate dehydratase: acnA (B19861_12730).
* Propanoyl phosphate <=> Propanoyl-CoA. Propanoyl-CoA + Orthophosphate <=> Propanoyl phosphate + CoA (R00921, EC 2.3.1.8). Catalysed by phosphate acetyltransferase: pta (B19861_07650).
* 2-Oxobutanoate <=> Propanoyl-CoA. 2-Oxobutanoate + CoA <=> Propanoyl-CoA + Formate (R06987, EC 2.3.1.54). Catalysed by formate C-acetyltransferase: pflB (B19861_12120).
* Enzyme N6-(dihydrolipoyl)lysine => Enzyme N6-(lipoyl)lysine. Enzyme N6-(dihydrolipoyl)lysine + NAD+ <=> Enzyme N6-(lipoyl)lysine + NADH + H+ (R07618, EC 1.8.1.4). Catalysed by dihydrolipoyl dehydrogenase: B19861_11300.
* Propanoate <=> Propanoyl phosphate. ATP + Propanoate <=> ADP + Propanoyl phosphate (R01353, EC 2.7.2.1). Catalysed by acetate kinase: B19861_07660.
* Acetyl-CoA => Malonyl-CoA. ATP + Acetyl-CoA + HCO3- <=> ADP + Orthophosphate + Malonyl-CoA (R00742, EC 6.4.1.2). Catalysed by acetyl-CoA/propionyl-CoA/long-chain acyl-CoA carboxylase, biotin carboxylase, biotin carboxyl carrier protein: B19861_00660, B19861_02520.
* Succinate <=> Succinyl-CoA. ATP + Succinate + CoA <=> ADP + Orthophosphate + Succinyl-CoA (R00405, EC 6.2.1.5). Catalysed by succinyl-CoA synthetase alpha subunit: sucD (B19861_08900); succinyl-CoA synthetase beta subunit: sucC (B19861_08890).
* 2-Hydroxybutanoic acid <=> 2-Oxobutanoate. 2-Hydroxybutanoic acid + NAD+ <=> 2-Oxobutanoate + NADH + H+ (R01000, EC 1.1.1.27). Catalysed by L-lactate dehydrogenase: B19861_13990.
* Propane-1,2-diol <=> (S)-Lactaldehyde. Propane-1,2-diol + NAD+ <=> (S)-Lactaldehyde + NADH + H+ (R02257, EC 1.1.1.77). Catalysed by lactaldehyde reductase: fucO (B19861_03880).

This pathway is Propanoate metabolism - Bifidobacterium adolescentis JCM 19861.
KEGG pathway bfj00640
Class: Metabolism > Carbohydrate metabolism
